Reactions with no subsystem in an organism or community that the file does not name (part 1 of 6)
Subsystem of Acinetobacter (asaldivar93/cobra), a genome-scale metabolic model of an organism or community that the file does not name. It holds 1235 reactions and 2823 genes.

1. _5_FORMYL_THF_CYCLO_LIGASE_RXN
   ATP + 5-Formyltetrahydrofolate → 5,10-Methenyltetrahydrofolate + ADP + Phosphate  (cytosol)
   Genes: YER183C or AT5G13050 or G-7102 or EG11158

2. _METHYLENETHFDEHYDROG_NADP_RXN
   5,10-Methylenetetrahydrofolate + NADP+ ⇌ 5,10-Methenyltetrahydrofolate + NADPH  (cytosol)
   Genes: G-12417 or G-161 or G-3001 or G-3106 or G-6721 or HS02138 or G-55159 or EG10328

3. _METHENYLTHFCYCLOHYDRO_RXN
   5,10-Methenyltetrahydrofolate + H2O ⇌ 10-Formyltetrahydrofolate + H+  (cytosol)
   Genes: G-12417 or G-161 or G-3003 or G-3106 or G-6721 or HS02138 or G-55159 or HS00858 or EG10328

4. _GART_RXN
   N1-(5-Phospho-D-ribosyl)glycinamide + 10-Formyltetrahydrofolate ⇌ N2-Formyl-N1-(5-phospho-D-ribosyl)glycinamide + H+ + 5,6,7,8-Tetrahydrofolate  (cytosol)
   Genes: YDR408C or HS08358 or EG10799

5. _FGAMSYN_RXN
   ATP + N2-Formyl-N1-(5-phospho-D-ribosyl)glycinamide + L-Glutamine + H2O ⇌ H+ + L-Glutamate + ADP + Phosphate + Phosphoribosylformylglycineamidine  (cytosol)
   Genes: YGR061C or HS11329 or EG10797

6. _AIRS_RXN
   ATP + Phosphoribosylformylglycineamidine ⇌ H+ + ADP + Phosphate + 5-Aminoimidazole ribonucleotide  (cytosol)
   Genes: YGL234W or HS08358 or EG10798

7. _RXN0_742
   5-Aminoimidazole ribonucleotide + ATP + Bicarbonate → 2 H+ + 5-phosphoribosyl-5-carboxyaminoimidazole + ADP + Phosphate  (cytosol)
   Genes: EG10796

8. _RXN0_743
   5-phosphoribosyl-5-carboxyaminoimidazole → 5-amino-1-(5-phospho-D-ribosyl)imidazole-4-carboxylate  (cytosol)
   Genes: EG10793

9. _SAICARSYN_RXN
   ATP + 5-amino-1-(5-phospho-D-ribosyl)imidazole-4-carboxylate + 1-deoxy-1-(N6-lysino)-D-fructose → H+ + ADP + Phosphate + (S)-2-[5-Amino-1-(5-phospho-D-ribosyl)imidazole-4-carboxamido]succinate  (cytosol)
   Genes: YAR015W or HS05155 or EG10791

10. _AICARSYN_RXN
   (S)-2-[5-Amino-1-(5-phospho-D-ribosyl)imidazole-4-carboxamido]succinate ⇌ Fumarate + 5-Amino-1-(5-Phospho-D-ribosyl)imidazole-4-carboxamide  (cytosol)
   Genes: YLR359W or HS02059 or G-34506 or EG11314

11. _AICARTRANSFORM_RXN
   5-Amino-1-(5-Phospho-D-ribosyl)imidazole-4-carboxamide + 10-Formyltetrahydrofolate ⇌ 5-Formamido-1-(5-phospho-D-ribosyl)imidazole-4-carboxamide + 5,6,7,8-Tetrahydrofolate  (cytosol)
   Genes: YMR120C or YLR028C or HS06490 or EG10795

12. _IMPCYCLOHYDROLASE_RXN
   5-Formamido-1-(5-phospho-D-ribosyl)imidazole-4-carboxamide → IMP + H2O  (cytosol)
   Genes: G-11183 or YMR120C or YLR028C or HS06490 or EG10795

13. _IMP_DEHYDROG_RXN
   IMP + H2O + NAD+ ⇌ (9-D-Ribosylxanthine)-5'-phosphate + NADH + H+  (cytosol)
   Genes: IMPDH or HS02896 or HS11242 or EG10421

14. _XMPXAN_RXN
   (9-D-Ribosylxanthine)-5'-phosphate + H2O → Xanthosine + Phosphate  (cytosol)
   Genes: HS01216 or HS05981

15. _XANTHOSINEPHOSPHORY_RXN
   Xanthosine + Phosphate ⇌ Xanthine + Alpha-D-Ribose 1-phosphate  (cytosol)
   Genes: HS02151 or G85 or EG12159

16. _RXN0_5199
   Guanosine + Phosphate ⇌ Guanine + Alpha-D-Ribose 1-phosphate  (cytosol)
   Genes: HS02151 or G-44360 or G85 or EG10222 or EG12159

17. _GUANINE_DEAMINASE_RXN
   H+ + H2O + Guanine → Ammonia + Xanthine  (cytosol)
   Genes: HS04276 or G-17949 or G7502

18. _RXN0_901
   Xanthine + NAD+ + H2O → Urate + NADH + H+  (cytosol)
   Genes: G-11600 or AT4G34890 or G-10707 or HS08270 or G7487 or G7486 or G7485

19. _URATE_OXIDASE_RXN
   Urate + O2 + H2O ⇌ 5-Hydroxyisourate + Hydrogen peroxide  (cytosol)
   Genes: G-10284

20. _35217_RXN
   5-Hydroxyisourate + H2O → 5-Hydroxy-2-oxo-4-ureido-2,5-dihydro-1H-imidazole-5-carboxylate + H+  (cytosol)
   Genes: G-10283 or AT5G58220 or G-17773 or G7058

21. _RXN_6201
   H+ + 5-Hydroxy-2-oxo-4-ureido-2,5-dihydro-1H-imidazole-5-carboxylate → (S)(+)-Allantoin + CO2  (cytosol)
   Genes: AT5G58220 or G-12586

22. _ALLANTOINASE_RXN
   (S)(+)-Allantoin + H2O → H+ + Allantoate  (cytosol)
   Genes: YIR027C or G-9069 or AT4G04955 or G6281

23. _ALLANTOATE_DEIMINASE_RXN
   2 H+ + Allantoate + H2O → (2S)-(carbamoylamino)glycine + Ammonia + CO2  (cytosol)
   Genes: AT4G20070 or G6285

24. _URUR_RXN
   (2S)-(carbamoylamino)glycine + H2O → (-)-Ureidoglycolate + Ammonia  (cytosol)
   Genes: AT4G17050 or G6284

25. _UREIDOGLYCOLATE_HYDROLASE_RXN
   2 H+ + H2O + (-)-Ureidoglycolate → 2 Ammonia + CO2 + Glyoxylate  (cytosol)
   Genes: AT5G43600

26. _ISOCIT_CLEAV_RXN
   (+)-threo-isocitric acid ⇌ Glyoxylate + Succinate  (cytosol)
   Genes: AT3G21720 or G185E-4594 or EG10022

27. _MALSYN_RXN
   Acetyl-CoA + H2O + Glyoxylate → H+ + L-Malate + CoA  (cytosol)
   Genes: G185E-6032 or AT5G03860 or YNL117W or YIR031C or G-16070 or HS04862 or EG20080 or EG10023

28. _MALATE_DEH_RXN
   Oxaloacetate + NADH + H+ ⇌ L-Malate + NAD+  (cytosol)
   Genes: G-3283 or G185E-5411 or G-9929 or HS07366 or AT5G09660 or AT1G53240 or AT2G22780 or G-15177 or G-15187 or AT3G47520 or HS00361 or G-17775 or EG10576

29. _FUMHYDR_RXN
   L-Malate ⇌ Fumarate + H2O  (cytosol)
   Genes: HP1325 or G185E-5263 or HS01735 or AT5G50950 or G-17782 or EG10357 or EG10356 or EG11162 or G6903 or EG10358

30. _ASPARTASE_RXN
   Ammonia + Fumarate → 1-deoxy-1-(N6-lysino)-D-fructose  (cytosol)
   Genes: EG10095

31. _ARGSUCCINSYN_RXN
   1-deoxy-1-(N6-lysino)-D-fructose + L-Citrulline + ATP → H+ + N(omega)-(L-Arginino)succinate + Diphosphate + AMP  (cytosol)
   Genes: G-294 or YOL058W or HS05425

32. _ARGSUCCINLYA_RXN
   N(omega)-(L-Arginino)succinate → L-Arginine + Fumarate  (cytosol)
   Genes: G-295 or YHR018C or HS10034 or EG11223

33. _ARGININE_N_SUCCINYLTRANSFERASE_RXN
   L-Arginine + Succinyl-CoA → H+ + N2-Succinyl-L-arginine + CoA  (cytosol)
   Genes: G-8984 or G-8983 or G6943

34. _SUCCARGDIHYDRO_RXN
   N2-Succinyl-L-arginine + 2 H+ + 2 H2O → 2 Ammonia + CO2 + N2-Succinyl-L-ornithine  (cytosol)
   Genes: G6941

35. _SUCCORNTRANSAM_RXN
   N2-Succinyl-L-ornithine + 2-Oxoglutarate ⇌ L-Glutamate + N2-Succinyl-L-glutamate 5-semialdehyde  (cytosol)
   Genes: G-8985 or G6944

36. _SUCCGLUALDDEHYD_RXN
   N2-Succinyl-L-glutamate 5-semialdehyde + NAD+ + H2O → N2-Succinyl-L-glutamate + NADH + 2 H+  (cytosol)
   Genes: G6942

37. _SUCCGLUDESUCC_RXN
   N2-Succinyl-L-glutamate + H2O → L-Glutamate + Succinate  (cytosol)
   Genes: G6940

38. _N_ACETYLTRANSFER_RXN
   L-Glutamate + Acetyl-CoA → H+ + N-Acetyl-L-glutamate + CoA  (cytosol)
   Genes: G-289 or YJL071W or G18NG-12357 or YMR062C or EG10063

39. _ACETYLGLUTKIN_RXN
   N-Acetyl-L-glutamate + ATP ⇌ N-Acetyl-L-glutamyl 5-phosphate + ADP  (cytosol)
   Genes: G-290 or YER069W or EG10064

40. _N_ACETYLGLUTPREDUCT_RXN
   H+ + N-Acetyl-L-glutamyl 5-phosphate + NADPH ⇌ N-Acetyl-L-glutamate 5-semialdehyde + NADP+ + Phosphate  (cytosol)
   Genes: G-291 or YER069W or EG10065

41. _ACETYLORNTRANSAM_RXN
   L-Glutamate + N-Acetyl-L-glutamate 5-semialdehyde ⇌ N2-Acetyl-L-ornithine + 2-Oxoglutarate  (cytosol)
   Genes: G-292 or YOL140W or G-8985 or EG10361 or G6944 or EG10066

42. _ISOCITDEH_RXN
   (+)-threo-isocitric acid + NADP+ ⇌ 2-Oxoglutarate + CO2 + NADPH  (cytosol)
   Genes: EG10489 or G-9207 or G-12551 or AT1G65930 or G-10013 or G185E-7615 or HP0027 or YLR174W or HS06502 or HS00021

43. _HISTAMINOTRANS_RXN
   3-(Imidazol-4-yl)-2-oxopropyl phosphate + L-Glutamate ⇌ L-Histidinol phosphate + 2-Oxoglutarate  (cytosol)
   Genes: G-212 or G-276 or EG10446

44. _BRANCHED_CHAINAMINOTRANSFERILEU_RXN
   L-Glutamate + (S)-3-Methyl-2-oxopentanoate ⇌ L-Isoleucine + 2-Oxoglutarate  (cytosol)
   Genes: G-9096 or YHR208W or G-9241 or G-9245 or EG10497

45. _BRANCHED_CHAINAMINOTRANSFERLEU_RXN
   L-Leucine + 2-Oxoglutarate ⇌ L-Glutamate + 4-Methyl-2-oxopentanoate  (cytosol)
   Genes: G-9096 or YHR208W or G-9241 or EG11040 or EG10497

46. _2KETO_4METHYL_PENTANOATE_DEHYDROG_RXN
   4-Methyl-2-oxopentanoate + CoA + NAD+ ⇌ Isovaleryl-CoA + CO2 + NADH  (cytosol)
   Genes: HS11696 or HS11695 or HS11697 or G-9089 or G-9088 or G-9091 or G-9092 or HS01727

47. _RXN0_2301
   Isovaleryl-CoA + ETF-Oxidized + H+ ⇌ 3-Methylbut-2-enoyl-CoA + ETF-Reduced  (cytosol)
   Genes: G-12368 or G-9098 or EG11811

48. _METHYLCROTONYL_COA_CARBOXYLASE_RXN
   3-Methylbut-2-enoyl-CoA + Bicarbonate + ATP ⇌ 3-Methylglutaconyl-CoA + ADP + Phosphate + H+  (cytosol)
   Genes: HS01269 or HS05575 or G-12380 or G-12381

49. _METHYLGLUTACONYL_COA_HYDRATASE_RXN
   H2O + 3-Methylglutaconyl-CoA ⇌ (3S)-3-hydroxy-3-methylglutaryl-CoA  (cytosol)
   Genes: HS07490 or G-12377 or G-43710

50. _HYDROXYMETHYLGLUTARYL_COA_LYASE_RXN
   (3S)-3-hydroxy-3-methylglutaryl-CoA → Acetoacetate + Acetyl-CoA  (cytosol)
   Genes: G-9191 or HS04116 or G-12374

51. _2839_RXN
   Butanoyl-CoA + Acetoacetate → 1-butanoate + Acetoacetyl-CoA  (cytosol)
   Genes: G-105 or G-106

52. _RXN_11662
   Acetoacetyl-CoA + NADH + H+ ⇌ (S)-3-Hydroxybutanoyl-CoA + NAD+  (cytosol)
   Genes: G-97 or G-15030 or G-14640 or G-44560

53. _RXN_11667
   (S)-3-Hydroxybutanoyl-CoA → H2O + Crotonoyl-CoA  (cytosol)
   Genes: G-98 or G-10256 or G-15030 or G-9169

54. _BUTYRYL_COA_DEHYDROGENASE_RXN
   Crotonoyl-CoA + ETF-Reduced → Butanoyl-CoA + ETF-Oxidized + H+  (cytosol)
   Genes: G-93 or G-9255 or G-10257 or HS04619 Closed in the default model.

55. _PHOSPHATE_BUTYRYLTRANSFERASE_RXN
   Butanoyl-CoA + Phosphate → Butanoyl phosphate + CoA  (cytosol)
   Genes: G-99

56. _BUTYRATE_KINASE_RXN
   Butanoyl phosphate + ADP → 1-butanoate + ATP  (cytosol)
   Genes: G-100

57. _R11_RXN
   Butanoyl-CoA + Acetate → 1-butanoate + Acetyl-CoA  (cytosol)
   Genes: G-10261

58. _PYRUFLAVREDUCT_RXN
   Acetyl-CoA + CO2 + H+ + 2 Reduced ferredoxin → CoA + 2 Oxidized ferredoxin + Pyruvate  (cytosol)
   Genes: G-9949 or G-227 or G-226 or G-225 or G-224 or G-9190 or G-9189 or G-9188 or G-9187 or G-9214 or G-9213 or G-9212 or G-9211 or G-9210 or G-9249 or G-9248 or G-9247 or G-9246 or G-10134 or G-11102 or G-11101 or G-11100 or G-11099 or GIO2-1744 or G-9244

59. _2_OXOGLUTARATE_SYNTHASE_RXN
   CO2 + H+ + 2 Reduced ferredoxin + Succinyl-CoA ⇌ 2-Oxoglutarate + CoA + 2 Oxidized ferredoxin  (cytosol)
   Genes: HP0591 or HP0590 or HP0589 or HP0588 or G-9205 or G-9204 or G-9742 or G-9741 or G-9740 or G-9739 or G185E-6687 or G185E-6686 or G-9244

60. _RXN_7774
   H+ + 2-Oxoglutarate → Succinic semialdehyde + CO2  (cytosol)
   Genes: G-10533 or G-14847

61. _SUCCSEMIALDDEHYDROG_RXN
   Succinic semialdehyde + NADP+ + H2O → Succinate + NADPH + 2 H+  (cytosol)
   Genes: G185E-4354 or G-12089 or G-14848 or G-14940 or EG11329

62. _RXN0_268
   Propanoyl-CoA + Succinate ⇌ CH3-CH2-COO(-) + Succinyl-CoA  (cytosol)
   Genes: G-17807 or G7517

63. _PROPIONATE__COA_LIGASE_RXN
   CoA + CH3-CH2-COO(-) + ATP → Propanoyl-CoA + Diphosphate + AMP  (cytosol)
   Genes: G-478 or G-10393 or G6200 or EG11448 Closed in the default model.

64. _2_OXOBUTYRATE_SYNTHASE_RXN
   CO2 + Propanoyl-CoA + H+ + 2 Reduced ferredoxin → 2-Oxobutanoate + CoA + 2 Oxidized ferredoxin  (cytosol)
   Genes: G-9244

65. _ACETOOHBUTSYN_RXN
   H+ + Pyruvate + 2-Oxobutanoate ⇌ (S)-2-Aceto-2-hydroxybutanoate + CO2  (cytosol)
   Genes: G-9238 or G-9236 or G-34518 or G-34519 or EG10501 or G8221 or EG10502 or EG10494 or EG10499 or EG10500

66. _ACETOOHBUTREDUCTOISOM_RXN
   H+ + (S)-2-Aceto-2-hydroxybutanoate + NADPH → (R)-2,3-Dihydroxy-3-methylpentanoate + NADP+  (cytosol)
   Genes: G-34522 or EG10495

67. _DIHYDROXYMETVALDEHYDRAT_RXN
   (R)-2,3-Dihydroxy-3-methylpentanoate → (S)-3-Methyl-2-oxopentanoate + H2O  (cytosol)
   Genes: G-9240 or G-9250 or G-34523 or EG10496

68. _RXN_16062
   (S)-2-Aceto-2-hydroxybutanoate + NADH + H+ → (R)-2,3-Dihydroxy-3-methylpentanoate + NAD+  (cytosol)
   Genes: G-9239 or G-9251

69. _RXN_16834
   Crotonoyl-CoA + 2 NADH + 2 Oxidized ferredoxin → Butanoyl-CoA + 2 NAD+ + 2 Reduced ferredoxin  (cytosol)

70. _BUTANAL_DEHYDROGENASE_RXN
   Butanoyl-CoA + NADH + H+ ⇌ Butanal + CoA + NAD+  (cytosol)
   Genes: G-101 or G-12174

71. _ENZRXN_201_RXN
   H+ + Butanal + NADPH → 1-Butanol + NADP+  (cytosol)
   Genes: G-12172 or AT1G54870 or AT3G04000 or AT2G24190 or AT2G37770

72. _RXN_161
   Butanal + NADH + H+ → 1-Butanol + NAD+  (cytosol)
   Genes: G-91 or G-92 or G-101 or G-12174 or G3O-32155

73. _ISPH2_RXN
   1-hydroxy-2-methyl-2-(E)-butenyl 4-diphosphate + 2 H+ + 2 Reduced ferredoxin → Isopentenyl diphosphate + 2 Oxidized ferredoxin + H2O  (cytosol)
   Genes: AT4G34350 or EG11081

74. _IPPISOM_RXN
   Isopentenyl diphosphate ⇌ Dimethylallyl diphosphate  (cytosol)
   Genes: G-80645 or G-80641 or YPL117C or AT5G16440 or AT3G02780 or G-11191 or HS07522 or HS00895 or G7508

75. _GPPSYN_RXN
   Dimethylallyl diphosphate + Isopentenyl diphosphate → Geranyl diphosphate + Diphosphate  (cytosol)
   Genes: YJL167W or G-9077 or AT5G47770 or G-9296 or G-9295 or AT2G34630 or GGPS1-C or HS07859 or HS08528 or G-11193 or G-15524 or G-15939 or G-15940 or G-17857 or G-43989 or G-44303 or EG10508

76. _25168_RXN
   Geranyl diphosphate + Isopentenyl diphosphate → Diphosphate + (2Z,6E)-3,7,11-trimethyldodeca-2,6,10-trien-1-yl diphosphate  (cytosol)
   Genes: G185E-5248

77. _RXN_11023
   (2Z,6E)-3,7,11-trimethyldodeca-2,6,10-trien-1-yl diphosphate + 7 Isopentenyl diphosphate → (2Z,6Z,10Z,14Z,18Z,22Z,26Z,30Z,34E)-3,7,11,15,19,23,27,31,35,39-decamethyltetraconta-2,6,10,14,18,22,26,30,34,38-decaen-1-yl trihydrogen diphosphate + 7 Diphosphate  (cytosol)
   Genes: G185E-6587

78. _RXN_11027
   (2Z,6Z,10Z,14Z,18Z,22Z,26Z,30Z,34E)-3,7,11,15,19,23,27,31,35,39-decamethyltetraconta-2,6,10,14,18,22,26,30,34,38-decaen-1-yl trihydrogen diphosphate + H2O → (2Z,6Z,10Z,14Z,18Z,22Z,26Z,30Z,34E)-3,7,11,15,19,23,27,31,35,39-decamethyltetraconta-2,6,10,14,18,22,26,30,34,38-decaen-1-yl phosphate + Phosphate + H+  (cytosol)
   Genes: G185E-6342

79. _FPPSYN_RXN
   Geranyl diphosphate + Isopentenyl diphosphate → Farnesyl diphosphate + Diphosphate  (cytosol)
   Genes: YJL167W or AT4G17190 or G-9077 or G-9269 or AT5G47770 or GGPS1-C or SGN-U313326 or HS07859 or HS08528 or G-11193 or G185E-7675 or G-44224 or G-44303 or EG10508

80. _RXN_8992
   5 Isopentenyl diphosphate + Farnesyl diphosphate → All-trans-Octaprenyl diphosphate + 5 Diphosphate  (cytosol)
   Genes: EG10017

81. _4OHBENZOATE_OCTAPRENYLTRANSFER_RXN
   All-trans-Octaprenyl diphosphate + 4-Hydroxybenzoate → 3-Octaprenyl-4-hydroxybenzoate + Diphosphate  (cytosol)
   Genes: EG11370

82. _3_OCTAPRENYL_4_OHBENZOATE_DECARBOX_RXN
   H+ + 3-Octaprenyl-4-hydroxybenzoate → 2-Octaprenylphenol + CO2  (cytosol)
   Genes: G-44163 or EG11396

83. _2_OCTAPRENYLPHENOL_HYDROX_RXN
   2-Octaprenylphenol + O2 + NADPH + H+ → 2-Octaprenyl-6-hydroxyphenol + H2O + NADP+  (cytosol)
   Genes: G-55024 or EG11333

84. _2_OCTAPRENYL_6_OHPHENOL_METHY_RXN
   (S)-S-adenosyl-L-methionine + 2-Octaprenyl-6-hydroxyphenol ⇌ H+ + 2-Octaprenyl-6-methoxyphenol + S-Adenosyl-L-homocysteine  (cytosol)
   Genes: EG11143

85. _2_OCTAPRENYL_6_METHOXYPHENOL_HYDROX_RXN
   2-Octaprenyl-6-methoxyphenol + O2 + NADPH + H+ → 2-Octaprenyl-6-methoxy-1,4-benzoquinol + H2O + NADP+  (cytosol)
   Genes: G-55024 or EG11324

86. _2_OCTAPRENYL_METHOXY_BENZOQ_METH_RXN
   (S)-S-adenosyl-L-methionine + 2-Octaprenyl-6-methoxy-1,4-benzoquinol ⇌ H+ + S-Adenosyl-L-homocysteine + 2-Octaprenyl-3-methyl-6-methoxy- 1,4-benzoquinol  (cytosol)
   Genes: EG11473

87. _RXN_9229
   (S)-S-adenosyl-L-methionine + 2-heptaprenyl-3-methyl-5-hydroxy-6-methoxy-1,4-benzoquinol ⇌ H+ + 2-[(2E,6E,10E,14E,18E,22E)-3,7,11,15,19,23,27-heptamethyloctacosa-2,6,10,14,18,22,26-heptaen-1-yl]-5,6-dimethoxy-3-methylbenzene-1,4-diol + S-Adenosyl-L-homocysteine  (cytosol)

88. _RXN_9227
   (S)-S-adenosyl-L-methionine + 2-[(2E,6E,10E,14E,18E,22E)-3,7,11,15,19,23,27-heptamethyloctacosa-2,6,10,14,18,22,26-heptaen-1-yl]-6-methoxybenzene-1,4-diol ⇌ H+ + 2-methoxy-3-methyl-6-all-trans-heptaprenyl-1,4-benzoquinol + S-Adenosyl-L-homocysteine  (cytosol)

89. _RXN_9225
   (S)-S-adenosyl-L-methionine + 2-heptaprenyl-6-hydroxyphenol ⇌ H+ + 2-[(2E,6E,10E,14E,18E,22E)-3,7,11,15,19,23,27-heptamethyloctacosa-2,6,10,14,18,22,26-heptaen-1-yl]-6-methoxyphenol + S-Adenosyl-L-homocysteine  (cytosol)

90. _RXN_9242
   (S)-S-adenosyl-L-methionine + 2-methoxy-6-[(2E,6E,10E,14E,18E,22E,26E,30E)-3,7,11,15,19,23,27,31,35-nonamethylhexatriaconta-2,6,10,14,18,22,26,30,34-nonaen-1-yl]benzene-1,4-diol ⇌ H+ + 2-methoxy-3-methyl-6-all-trans-nonaprenyl-1,4-benzoquinol + S-Adenosyl-L-homocysteine  (cytosol)

91. _21164_RXN
   (S)-S-adenosyl-L-methionine + 3-demethylubiquinol-9 ⇌ H+ + 2,3-dimethoxy-5-methyl-6-[(2E,6E,10E,14E,18E,22E,26E,30E)-3,7,11,15,19,23,27,31,35-nonamethylhexatriaconta-2,6,10,14,18,22,26,30,34-nonaen-1-yl]benzene-1,4-diol + S-Adenosyl-L-homocysteine  (cytosol)
   Genes: G-10586

92. _RXN_9240
   (S)-S-adenosyl-L-methionine + 2-nonaprenyl-6-hydroxyphenol ⇌ H+ + 2-methoxy-6-(all-trans-nonaprenyl)phenol + S-Adenosyl-L-homocysteine  (cytosol)

93. _RXN_9237
   (S)-S-adenosyl-L-methionine + 2-decaprenyl-5-hydroxy-6-methoxy-3-methyl-1,4-benzoquinol ⇌ H+ + Q10h2 + S-Adenosyl-L-homocysteine  (cytosol)
   Genes: HS05632 or G-55027

94. _RXN_9235
   (S)-S-adenosyl-L-methionine + 2-[(2E,6E,10E,14E,18E,22E,26E,30E,34E)-3,7,11,15,19,23,27,31,35,39-decamethyltetraconta-2,6,10,14,18,22,26,30,34,38-decaen-1-yl]-6-methoxybenzene-1,4-diol ⇌ H+ + 2-decaprenyl-6-methoxy-3-methyl-1,4-benzoquinol + S-Adenosyl-L-homocysteine  (cytosol)
   Genes: HS03347 or G-55028

95. _RXN_9233
   (S)-S-adenosyl-L-methionine + 2-decaprenyl-6-hydroxyphenol ⇌ H+ + 2-[(2E,6E,10E,14E,18E,22E,26E,30E,34E)-3,7,11,15,19,23,27,31,35,39-decamethyltetraconta-2,6,10,14,18,22,26,30,34,38-decaen-1-yl]-6-methoxyphenol + S-Adenosyl-L-homocysteine  (cytosol)
   Genes: G-55027

96. _RXN_11475
   (S)-S-adenosyl-L-methionine + Malonyl-[acyl-carrier protein] ⇌ Malonyl-[acp] methyl ester + S-Adenosyl-L-homocysteine  (cytosol)
   Genes: EG10119

97. _DHHB_METHYLTRANSFER_RXN
   (S)-S-adenosyl-L-methionine + 2-Octaprenyl-3-methyl-5-hydroxy-6-methoxy-1,4-benzoquinol ⇌ H+ + Ubiquinol-8 + S-Adenosyl-L-homocysteine  (cytosol)
   Genes: EG11143

98. _RXN_13826
   (S)-S-adenosyl-L-methionine + NNXVOJHDIACVHI-DLNMIVMTSA-H ⇌ Precorrin 8 + S-Adenosyl-L-homocysteine + 2 H+  (cytosol)
   Genes: G-489

99. _RXN_13824
   (S)-S-adenosyl-L-methionine + Precorrin 6B + H+ ⇌ NNXVOJHDIACVHI-DLNMIVMTSA-H + S-Adenosyl-L-homocysteine + CO2  (cytosol)
   Genes: G-489

100. _RXN_8675
   (S)-S-adenosyl-L-methionine + 3,3',3'',3'''-[(12S,13S)-3,8,13,17-tetrakis(carboxymethyl)-13-methyl-5,10,12,13,20,24-hexahydroporphyrin-2,7,12,18-tetrayl]tetrapropanoic acid ⇌ S-Adenosyl-L-homocysteine + Dihydrosirohydrochlorin  (cytosol)
   Genes: G-508 or STM3477 or G-9411 or G3O-32035 or EG10188

101. _R322_RXN
   Precorrin 5 + (S)-S-adenosyl-L-methionine + H2O ⇌ Acetate + S-Adenosyl-L-homocysteine + Precorrin 6A + 2 H+  (cytosol)
   Genes: G-499

102. _ACETATEKIN_RXN
   ADP + Acetyl phosphate ⇌ ATP + Acetate  (cytosol)
   Genes: G-103 or G-383 or G-229 or G-154 or G-10260 or GIO2-1257 or STM2468 or STM2469 or G-58764 or EG11809 or EG10027

103. _ACETYLORNDEACET_RXN
   N2-Acetyl-L-ornithine + H2O ⇌ Ornithine + Acetate  (cytosol)
   Genes: G-298 or EG11286

104. _ACETOACETYL_COA_TRANSFER_RXN
   Acetate + Acetoacetyl-CoA → Acetyl-CoA + Acetoacetate  (cytosol)
   Genes: G-105 or G-106 or EG11669 or EG11670

105. _ACETOACETATE_DECARBOXYLASE_RXN
   Acetoacetate + H+ → Acetone + CO2  (cytosol)
   Genes: G-104

106. _ISOPROPANOL_DEHYDROGENASE_NADP__RXN
   Acetone + NADPH + H+ → 2-Propanol + NADP+  (cytosol)
   Genes: HS08983 or G-14637

107. _RXNI_2
   Succinyl-CoA + Acetoacetate → Succinate + Acetoacetyl-CoA  (cytosol)
   Genes: HP0691 or HP0692 or HS01447

108. _ACETYL_COA_ACETYLTRANSFER_RXN
   2 Acetyl-CoA ⇌ Acetoacetyl-CoA + CoA  (cytosol)
   Genes: EG11672 or G-44561 or G-17752 or AT5G48230 or AT5G47720 or G-14620 or G-15031 or G-10356 or G-10255 or HS01167 or HS04399 or G-9968 or YPL028W or G-96 or G-80394 or G-80637

109. _RXN_5901
   Acetoacetyl-CoA + NADPH + H+ → (3R)-3-Hydroxybutanoyl-CoA + NADP+  (cytosol)
   Genes: G-9969 or G-10357 or G-14621

110. _3_HYDROXBUTYRYL_COA_DEHYDRATASE_RXN
   (3R)-3-Hydroxybutanoyl-CoA ⇌ Crotonoyl-CoA + H2O  (cytosol)
   Genes: G6708

111. _RXN_8957
   Crotonoyl-CoA + CO2 + NADPH → (2S)-2-ethylmalonyl-CoA + NADP+  (cytosol)
   Genes: G-10363 or G-54993

112. _RXN_16391
   (2S)-2-ethylmalonyl-CoA → (2R)-ethylmalonyl-CoA  (cytosol)
   Genes: G-43891

113. _RXN_8958
   (2R)-ethylmalonyl-CoA → (2S)-methylsuccinyl-CoA  (cytosol)
   Genes: G-43890

114. _RXN_8959
   (2S)-methylsuccinyl-CoA + ETF-Oxidized + H+ → 2-methylfumaroyl-CoA + ETF-Reduced  (cytosol)
   Genes: G-43889

115. _RXN_8960
   2-methylfumaroyl-CoA + H2O ⇌ L-erythro-3-methylmalyl-CoA  (cytosol)
   Genes: G-10358 or G-12550 or G-15079

116. _RXN_8961
   L-erythro-3-methylmalyl-CoA ⇌ Glyoxylate + Propanoyl-CoA  (cytosol)
   Genes: G-10359 or G-10372 or G-12545 or G-54992

117. _SERINE__GLYOXYLATE_AMINOTRANSFERASE_RXN
   Glyoxylate + L-Serine ⇌ Hydroxypyruvate + Glycine  (cytosol)
   Genes: G-3301 or G-3286

118. _GLYOHMETRANS_RXN
   Glycine + 5,10-Methylenetetrahydrofolate + H2O ⇌ L-Serine + 5,6,7,8-Tetrahydrofolate  (cytosol)
   Genes: G-162 or G-3267 or G-3321 or G-6541 or YBR263W or YLR058C or AT4G37930 or HS00049 or HS01069 or EG10408

119. _SERINE_GLYOXYLATE_AMINOTRANSFERASE_RXN
   Glyoxylate + L-Serine ⇌ Glycine + Hydroxypyruvate  (cytosol)
   Genes: G-3301 or G-3286 or AGT1

120. _GCVMULTI_RXN
   Glycine + NAD+ + 5,6,7,8-Tetrahydrofolate → Ammonia + CO2 + 5,10-Methylenetetrahydrofolate + NADH  (cytosol)
   Genes: EG10543 or EG11810 or EG10371 or EG11442 or G-9891 or G-9892 or G-9893 or G-9894 or AT2G35370 or AT2G35120 or HS06771 or HS07223 or HS00622 or HS01727 Closed in the default model.

121. _THYMIDYLATESYN_RXN
   DUMP + 5,10-Methylenetetrahydrofolate → 7,8-Dihydrofolate + DTMP  (cytosol)
   Genes: G-15526 or G-7081 or G-11142 or G185E-7013 or HS11096 or EG11002

122. _DIHYDROFOLATEREDUCT_RXN
   7,8-Dihydrofolate + NADPH + H+ → 5,6,7,8-Tetrahydrofolate + NADP+  (cytosol)
   Genes: G-215 or G-7081 or G-15526 or HS17108 or HS09699 or G6862 or EG10326

123. _3_CH3_2_OXOBUTANOATE_OH_CH3_XFER_RXN
   3-Methyl-2-oxobutanoate + 5,10-Methylenetetrahydrofolate + H2O ⇌ 2-Dehydropantoate + 5,6,7,8-Tetrahydrofolate  (cytosol)
   Genes: AT2G46110 or AT3G61530 or YBR176W or EG11675

124. _2_DEHYDROPANTOATE_REDUCT_RXN
   H+ + 2-Dehydropantoate + NADPH ⇌ (R)-Pantoate + NADP+  (cytosol)
   Genes: G-16015 or EG10495 or G6239

125. _PANTOATE_BETA_ALANINE_LIG_RXN
   Beta-Alanine + (R)-Pantoate + ATP → H+ + (R)-Pantothenate + Diphosphate + AMP  (cytosol)
   Genes: G-7143 or AT5G48840 or YIL145C or EG11746

126. _PANTOTHENATE_KIN_RXN
   (R)-Pantothenate + ATP ⇌ H+ + D-4'-Phosphopantothenate + ADP  (cytosol)
   Genes: AT1G60440 or AT4G32180 or YDR531W or HS07852 or HS04372 or HS13177 or HS08249 or HP0862 or EG10922

127. _P_PANTOCYSLIG_RXN
   D-4'-Phosphopantothenate + L-Cysteine + CTP → H+ + N-((R)-4-Phosphopantothenoyl)-L-cysteine + Diphosphate + CMP  (cytosol)
   Genes: EG10004

128. _P_PANTOCYSDECARB_RXN
   H+ + N-((R)-4-Phosphopantothenoyl)-L-cysteine → (2R)-2-Hydroxy-N-(3-((2-mercaptoethyl)amino)-3-oxopropyl)-3,3-dimethyl-4-(phosphonooxy)butanamide + CO2  (cytosol)
   Genes: AT3G18030 or YKR072C or YOR054C or YKL088W or HS13735 or EG10004

129. _PANTEPADENYLYLTRAN_RXN
   H+ + (2R)-2-Hydroxy-N-(3-((2-mercaptoethyl)amino)-3-oxopropyl)-3,3-dimethyl-4-(phosphonooxy)butanamide + ATP → Dephospho-CoA + Diphosphate  (cytosol)
   Genes: AT2G18250 or YGR277C or HS00931 or EG11190

130. _DEPHOSPHOCOAKIN_RXN
   Dephospho-CoA + ATP → H+ + CoA + ADP  (cytosol)
   Genes: AT2G27490 or YDR196C or HS00931 or EG12312

131. _RXN_2881
   Formaldehyde + 5,6,7,8-Tetrahydrofolate → 5,10-Methylenetetrahydrofolate + H2O  (cytosol)

132. _15120_RXN
   5,10-Methylenetetrahydrofolate + H+ + NADH ⇌ 5-Methyltetrahydrofolate + NAD+  (cytosol)
   Genes: AT3G59970 or AT2G44160 or G-34525 or G-34526 or G-34527 or G-34524 or G-34521 or G-34520 or EG10585

133. _HOMOCYSMETB12_RXN
   5-Methyltetrahydrofolate + L-Homocysteine → L-Methionine + 5,6,7,8-Tetrahydrofolate  (cytosol)
   Genes: G-80661 or G-80662 or G-80663 or G-7001 or G18NG-11090 or HS04076 or G-58242 or EG10587

134. _RXN0_1342
   (S)-S-adenosyl-L-methionine + a 7-aminomethyl-7-deazaguanine at position 34 of a tRNA containing GUN anticodon ⇌ an epoxyqueuosine at position 34 of a tRNA containing GUN anticodon + Adenine + L-Methionine + H+  (cytosol)
   Genes: G12WB-2964 or EG10812

135. _ADENPHOSPHOR_RXN
   Adenine + Alpha-D-Ribose 1-phosphate ⇌ Adenosine + Phosphate  (cytosol)
   Genes: G-44359 or EG10222 or EG12159

136. _ADENODEAMIN_RXN
   Adenosine + H2O + H+ → Inosine + Ammonia  (cytosol)
   Genes: HS02191 or EG10030

137. _INOPHOSPHOR_RXN
   Inosine + Phosphate ⇌ Hypoxanthine + Alpha-D-Ribose 1-phosphate  (cytosol)
   Genes: HS02151 or G85 or EG10222 or EG12159

138. _HYPOXANPRIBOSYLTRAN_RXN
   Hypoxanthine + 5-Phospho-alpha-D-ribose 1-diphosphate → IMP + Diphosphate  (cytosol)
   Genes: HS09275 or AT1G71750 or G-12186 or YDR399W or EG20098 or EG10414

139. _ADENYLOSUCCINATE_SYNTHASE_RXN
   1-deoxy-1-(N6-lysino)-D-fructose + IMP + GTP → 2 H+ + N6-(1,2-Dicarboxyethyl)-AMP + Phosphate + GDP  (cytosol)
   Genes: YNL220W or AT3G57610 or EG10790

140. _AMPSYN_RXN
   N6-(1,2-Dicarboxyethyl)-AMP → Fumarate + AMP  (cytosol)
   Genes: YLR359W or HS02059 or G-34506 or EG11314

141. _RXN_15742
   4-(beta-D-ribofuranosyl)-N-succinylaminobenzene 5'-phosphate ⇌ (1S)-1-(4-aminophenyl)-1,4-anhydro-5-O-phosphonato-D-ribitol + Fumarate  (cytosol)
   Genes: G-34506

142. _RXN_15734
   (1S)-1-(4-aminophenyl)-1,4-anhydro-5-O-phosphonato-D-ribitol + CPD-16954 → CPD-16955 + Diphosphate  (cytosol)
   Genes: G-11141

143. _RXN_10010
   CPD-16955 + A(H2) ⇌ CPD-10767 + A  (cytosol)

144. _GLUCONATE_2_DEHYDROGENASE_RXN
   D-Gluconate + A → 2-Dehydro-D-gluconate + A(H2)  (cytosol)
   Genes: G-15999 or G-15998 or G-15997 or G-15994 or G-15995 or G-15996

145. _DEHYDOGLUCONOKINASE_RXN
   2-Dehydro-D-gluconate + ATP → H+ + 6-Phospho-2-dehydro-D-gluconate + ADP  (cytosol)

146. _11143_RXN
   6-Phospho-2-dehydro-D-gluconate + NADH + H+ → 6-Phospho-D-gluconate + NAD+  (cytosol)

147. _6PGLUCONDEHYDROG_RXN
   6-Phospho-D-gluconate + NAD+ → D-Ribulose 5-phosphate + CO2 + NADH  (cytosol)

148. _RIB5PISOM_RXN
   D-Ribose 5-phosphate ⇌ D-Ribulose 5-phosphate  (cytosol)
   Genes: G-395 or EG11827 or EG11443

149. _PHOSPHORIBULOKINASE_RXN
   D-Ribulose 5-phosphate + ATP ⇌ H+ + D-Ribulose 1,5-bisphosphate + ADP  (cytosol)
   Genes: G-396 or AT1G32060

150. _RIBULOSE_BISPHOSPHATE_CARBOXYLASE_RXN
   CO2 + D-Ribulose 1,5-bisphosphate + H2O → 2 3-Phospho-D-glycerate + 2 H+  (cytosol)
   Genes: G-526 or G-527 or G-10107 or G-10114 or AT5G38430 or AT1G67090 or AT5G38410 or ATCG00490 or AT5G38420 Closed in the default model.

151. _3PGAREARR_RXN
   3-Phospho-D-glycerate ⇌ D-Glycerate 2-phosphate  (cytosol)
   Genes: G-202 or G-3786 or G-3787 or G-9857 or G-11105 or G-11106 or SYNPCC7942_0485 or EG12296

152. _RXN_15513
   3-Phospho-D-glycerate ⇌ D-Glycerate 2-phosphate  (cytosol)
   Genes: EG11699 or YKL152C or HS09121 or HS10286 or HS10491 or G-3784

153. _2PGADEHYDRAT_RXN
   D-Glycerate 2-phosphate ⇌ Phosphoenolpyruvate + H2O  (cytosol)
   Genes: G-223 or G-203 or G-3282 or G-9181 or AT2G36530 or G-9856 or G-128 or G-9979 or G-11103 or HS01152 or HS10646 or HS03116 or YHR174W or SYNPCC7942_0639 or EG10258

154. _PEPDEPHOS_RXN
   H+ + Phosphoenolpyruvate + ADP → Pyruvate + ATP  (cytosol)
   Genes: G-3769 or G-3768 or G-9182 or G-9933 or G-9971 or HS07088 or HS00906 or SYNPCC7942_0098 or EG10804 or EG10803

155. _4_HYDROXY_2_KETOPIMELATE_LYSIS_RXN
   (4S)-4-hydroxy-2-oxoheptanedioate ⇌ Succinic semialdehyde + Pyruvate  (cytosol)
   Genes: G-2007

156. _DIHYDRODIPICSYN_RXN
   Pyruvate + L-Aspartate 4-semialdehyde → (2S,4S)-4-hydroxy-2,3,4,5-tetrahydrodipicolinate(2-) + H2O + H+  (cytosol)
   Genes: G-4942 or G-5065 or GM-DAPA or BSU16770 or EG10205

157. _RXN_14014
   (2S,4S)-4-hydroxy-2,3,4,5-tetrahydrodipicolinate(2-) + NADH + H+ → (2S)-2,3,4,5-tetrahydropyridine-2,6-dicarboxylate + NAD+ + H2O  (cytosol)
   Genes: G-5068 or G-4943 or G185E-7022 or EG10206

158. _TETHYDPICSUCC_RXN
   H2O + (2S)-2,3,4,5-tetrahydropyridine-2,6-dicarboxylate + Succinyl-CoA → N-Succinyl-2-L-amino-6-oxoheptanedioate + CoA  (cytosol)
   Genes: EG10207

159. _SUCCINYLDIAMINOPIMTRANS_RXN
   L-Glutamate + N-Succinyl-2-L-amino-6-oxoheptanedioate → 2-Oxoglutarate + N-Succinyl-LL-2,6-diaminoheptanedioate  (cytosol)
   Genes: G-5001 or EG10946 or EG10066

160. _GABATRANSAM_RXN
   4-Aminobutanoate + 2-Oxoglutarate ⇌ Succinic semialdehyde + L-Glutamate  (cytosol)
   Genes: G-8992 or HS02477 or YGR019W or G-11472 or G6646 or EG10361

161. _GLUTAMATE_N_ACETYLTRANSFERASE_RXN
   L-Glutamate + N2-Acetyl-L-ornithine → N-Acetyl-L-glutamate + Ornithine  (cytosol)
   Genes: G-289 or YMR062C

162. _ORNCARBAMTRANSFER_RXN
   Ornithine + Carbamoyl phosphate ⇌ H+ + L-Citrulline + Phosphate  (cytosol)
   Genes: G-293 or G-185 or G-149 or YJL088W or HS00516 or AT1G75330 or G-17817 or EG10067 or EG10069

163. _ORNITHINE_CYCLODEAMINASE_RXN
   Ornithine → L-Proline + Ammonia  (cytosol)
   Genes: G-44138 or G-9007

164. _PROLINE__TRNA_LIGASE_RXN
   TRNA(Pro) + L-Proline + ATP ⇌ L-Prolyl-tRNA(Pro) + Diphosphate + AMP  (cytosol)
   Genes: EG10770

165. _PROLINE_RACEMASE_RXN
   L-Proline → (2R)-pyrrolidine-2-carboxylic acid  (cytosol)
   Genes: G-9587

166. _12141_RXN
   (2R)-pyrrolidine-2-carboxylic acid + a PrdC protein with thiol/selenol residues ⇌ 5-Aminopentanoate + a PrdC protein with a selenide-sulfide bridge  (cytosol)
   Genes: G-88 or G-320

167. _BM_Amino_Acids
   0.000475423 L-Alanine + 0.000225199 L-Arginine + 0.000236767 L-Asparagine + 0.000279267 1-deoxy-1-(N6-lysino)-D-fructose + 4.5895e-05 L-Cysteine + 0.000416293 L-Glutamate + 0.000178292 L-Glutamine + 9.11846e-05 L-Histidine + 0.000469657 Glycine + 0.00024788 L-Isoleucine + 0.000364381 L-Leucine + 0.000263043 L-Lysine + 0.000183731 L-Phenylalanine + 0.000206267 L-Proline + 0.000221448 L-Serine + 0.000253423 L-Threonine + 7.34606e-05 L-Tryptophan + 0.000130224 L-Tyrosine + 0.000350543 L-Valine → Amino_Acids  (cytosol)

168. _BIOMASS
   0.73224 Amino_Acids + 0.73224 FAME + 0.73224 Phospholipids + 0.73224 Intracellular_Metabolites + 0.73224 Cofactors + 0.73224 Peptidoglycan + 0.73224 RNA + 0.73224 DNA + 0.73224 Ectoine + 0.73224 Carbohydrates + 0.0063 ATP + 0.0063 H2O + 0.001 NADPH + 0.002 NADH → biomass + 0.0063 ADP + 0.0063 Phosphate + 0.00772769 H+ + 0.001 NADP+ + 0.002 NAD+  (cytosol)

169. _ORNITHINE_GLU_AMINOTRANSFERASE_RXN
   Ornithine + 2-Oxoglutarate ⇌ L-Glutamate + L-Glutamate 5-semialdehyde  (cytosol)
   Genes: G-277 or G-5882 or HS00832 or YLR438W or G-8985 or G-14643 or AT5G46180

170. _FORMIMINOGLUTAMASE_RXN
   H2O + N-Formimidoyl-L-glutamate ⇌ L-Glutamate + Formamide  (cytosol)
   Genes: G-305

171. _R101_RXN
   L-Aspartate 4-semialdehyde + L-Glutamate → L-2,4-Diaminobutanoate + 2-Oxoglutarate  (cytosol)
   Genes: G-130 or G-18 or G-11721 or G-11911 or G-12135 or G-58273

172. _RXN_7751
   (2S,3S)-2-amino-3-methylbutanedioate + 2-Oxoglutarate ⇌ L-Glutamate + (2S)-2-methyl-3-oxobutanedioic acid  (cytosol)

173. _GLYCINE_AMINOTRANSFERASE_RXN
   Glyoxylate + L-Glutamate → Glycine + 2-Oxoglutarate  (cytosol)
   Genes: AGT1 or AT1G23310 or AT1G70580

174. _RXN_12912
   2-Oxoglutarate + Aminated-Amine-Donors ⇌ L-Glutamate + Deaminated-Amine-Donors  (cytosol)

175. _GLUTAMATE_DEHYDROGENASE_RXN
   L-Glutamate + H2O + NAD+ → 2-Oxoglutarate + Ammonia + NADH + H+  (cytosol)
   Genes: G-8963 or G-8964 or AT5G18170 or AT5G07440 or YDL215C Closed in the default model.

176. _2OXOGLUTARATEDEH_RXN
   2-Oxoglutarate + CoA + NAD+ → Succinyl-CoA + CO2 + NADH  (cytosol)
   Genes: EG10979 or EG10980 or EG10543 or HS01727 or HS04324 or HS02832 or SYNPCC7942_1198

177. _HOMSUCTRAN_RXN
   L-Homoserine + Succinyl-CoA → O-Succinyl-L-homoserine + CoA  (cytosol)
   Genes: EG10581

178. _O_SUCCHOMOSERLYASE_RXN
   O-Succinyl-L-homoserine + L-Cysteine → L-Cystathionine + Succinate + H+  (cytosol)
   Genes: HP0106 or YJR130C or EG10582

179. _RXN_15131
   L-Cystathionine ⇌ 2amac + L-Homocysteine  (cytosol)

180. _RXN_15124
   2amac ⇌ 2-iminiopropanoate  (cytosol)
   Genes: G-6543 or HS05952 or HS06616 or EG10990 or G7624 or EG10930 or EG11623 or AT4G23600 or G-7984 or HS04050 or G7622 or EG10193 or EG10192 or EG11005 or G-17745 or EG10249 or G-7983 or HS06422 or G-11453 or G-12196 or G-12230 or EG10564 or EG10583 or G7038 or YGL184C or G-58293 or YFR055W or AT3G57050

181. _RXN_15127
   2-iminiopropanoate + H2O → Pyruvate + Ammonia  (cytosol)
   Genes: STM4458

182. _DLACTDEHYDROGNAD_RXN
   Pyruvate + NADH + H+ → D-Lactate + NAD+  (cytosol)
   Genes: G-6662 or G-9945 or G-11851 or GIO2-1460 or G592

183. _PYRUVFORMLY_RXN
   Pyruvate + CoA → Formate + Acetyl-CoA  (cytosol)
   Genes: G-9371 or G-9974 or G-15453 or EG10701 or G7627

184. _CITSYN_RXN
   Acetyl-CoA + H2O + Oxaloacetate → Citrate + CoA + H+  (cytosol)
   Genes: HP0026 or G185E-5050 or HS00768 or G-12149 or AT2G44350 or G-12552 or G-15977 or YPR001W or EG10402

185. _ACONITATEDEHYDR_RXN
   Citrate ⇌ Cis-Aconitate + H2O  (cytosol)
   Genes: G185E-5659 or G-10385 or G-10384 or G-12154 or AT4G35830 or HS02077 or HS04597 or YLR304C or EG12316 or EG11325

186. _ACONITATEHYDR_RXN
   Cis-Aconitate + H2O ⇌ (+)-threo-isocitric acid  (cytosol)
   Genes: G185E-5659 or AT4G35830 or HS04597 or HS02077 or YLR304C or EG12316 or EG11325

187. _ATP_CITRATE_PRO_S__LYASE_RXN
   Citrate + CoA + ATP ⇌ Oxaloacetate + Acetyl-CoA + Phosphate + ADP  (cytosol)
   Genes: G-9209 or G-9208 or AT5G49460 or AT1G10670 or HS05535

188. _ACETALD_DEHYDROG_RXN
   Acetyl-CoA + NADH + H+ ⇌ Acetaldehyde + CoA + NAD+  (cytosol)
   Genes: G-80416 or G-101 or G-521 or G-8866 or G-9793 or GIO2-535 or STM2463 or EG10031 or M014 or G7285

189. _ALCOHOL_DEHYDROG_RXN
   Acetaldehyde + NADH + H+ ⇌ Ethanol + NAD+  (cytosol)
   Genes: HS08983 or G-8608 or G-9977 or G-11534 or G-11535 or G-11540 or G-101 or G-14976 or GIO2-535 or YOL086C or YMR303C or YMR083W or YBR145W or G18NG-9876 or STM2461 or EG10031 or G6775

190. _R141_RXN
   Acetylen + H2O ⇌ Acetaldehyde  (cytosol)
   Genes: G-10130

191. _RXN0_5507
   (2R,3S)-3-(2-amino-4-oxo-3,4,7,8-tetrahydropteridin-6-yl)-2,3-dihydroxypropyl tetrahydrogen triphosphate + H2O ⇌ Acetaldehyde + 6-carboxy-5,6,7,8-tetrahydropterin + Inorganic triphosphate + 2 H+  (cytosol)
   Genes: BSU13730 or G7431